Cardiolipin Biosynthesis CL(16:0/18:0/22:6(4Z,7Z,10Z,13Z,16Z,19Z)/14:0) (SMP0206063)

Organism: Homo sapiens
Category: Metabolite Pathway / Metabolic

Reactions among these elements:
1. Dihydroxyacetone phosphate + NADH => Glycerol 3-phosphate + NAD; catalyst: Glycerol-3-phosphate dehydrogenase [NAD(+)], cytoplasmic (GPD1)
2. LysoPA(16:0/0:0) + Stearoyl-CoA => PA(16:0/18:0) + Coenzyme A; catalyst: 1-Acyl-sn-glycerol-3-phosphate acyltransferase epsilon (AGPAT5)
3. Cytidine triphosphate + PA(16:0/18:0) => Pyrophosphate + CDP-DG(16:0/18:0); catalyst: Phosphatidate cytidylyltransferase 2 (CDS2)
4. CDP-DG(16:0/18:0) + Glycerol 3-phosphate => PGP(16:0/18:0) + Cytidine monophosphate; catalyst: CDP-diacylglycerol--glycerol-3-phosphate 3-phosphatidyltransferase, mitochondrial (PGS1)

Proteins:
Glycerol-3-phosphate dehydrogenase [NAD(+)], cytoplasmic (GPD1, P21695); 1-Acyl-sn-glycerol-3-phosphate acyltransferase epsilon (AGPAT5, Q9NUQ2); Phosphatidate cytidylyltransferase 2 (CDS2, O95674); CDP-diacylglycerol--glycerol-3-phosphate 3-phosphatidyltransferase, mitochondrial (PGS1, Q32NB8); Phosphatidylglycerophosphatase and protein-tyrosine phosphatase 1 (PTPMT1, Q8WUK0); Cardiolipin synthase (CRLS1, Q9UJA2); Glycerol-3-phosphate acyltransferase

Genes in the diagram:
GPAM

Metabolites:
CDP-DG(16:0/18:0); Coenzyme A; Cytidine monophosphate; Cytidine triphosphate; Dihydroxyacetone phosphate; Glycerol 3-phosphate; Hydrogen Ion; LysoPA(16:0/0:0); NAD; NADH; PA(16:0/18:0); PG(16:0/16:0); PGP(16:0/18:0); Phosphate; Pyrophosphate; Stearoyl-CoA; Water

Summary:
Cardiolipin (CL) is an important component of the inner mitochondrial membrane where it constitutes about 20% of the total lipid composition. It is essential for the optimal function of numerous enzymes that are involved in mitochondrial energy metabolism (Wikipedia). Cardiolipin biosynthesis occurs mainly in the mitochondria, but there also exists an alternative synthesis route for CDP-diacylglycerol that takes place in the endoplasmic reticulum. This second route may supplement this pathway. All membrane-localized enzymes are coloured dark green in the image. First, dihydroxyacetone phosphate (or glycerone phosphate) from glycolysis is used by the cytosolic enzyme glycerol-3-phosphate dehydrogenase [NAD(+)] to synthesize sn-glycerol 3-phosphate. Second, the mitochondrial outer membrane enzyme glycerol-3-phosphate acyltransferase esterifies an acyl-group to the sn-1 position of sn-glycerol 3-phosphate to form 1-acyl-sn-glycerol 3-phosphate (lysophosphatidic acid or LPA). Third, the enzyme 1-acyl-sn-glycerol-3-phosphate acyltransferase converts LPA into phosphatidic acid (PA or 1,2-diacyl-sn-glycerol 3-phosphate) by esterifying an acyl-group to the sn-2 position of the glycerol backbone. PA is then transferred to the inner mitochondrial membrane to continue cardiolipin synthesis. Fourth, magnesium-dependent phosphatidate cytidylyltransferase catalyzes the conversion of PA into CDP-diacylglycerol. Fifth, CDP-diacylglycerol--glycerol-3-phosphate 3-phosphatidyltransferase synthesizes phosphatidylglycerophosphate (PGP). Sixth, phosphatidylglycerophosphatase and protein-tyrosine phosphatase dephosphorylates PGP to form phosphatidylglycerol (PG). Last, cardiolipin synthase catalyzes the synthesis of cardiolipin by transferring a phosphatidyl group from a second CDP-diacylglycerol to PG. It requires a divalent metal cation cofactor.

References:
PMID 16678169, PMID 21173190, PMID 22409430, PMID 18238778, PMID 16460752, PMID 24549054, PMID 7772607, PMID 14702039, PMID 17974005